MetaCyc:pyridoxal 5'-phosphate salvage II (plants) in an organism or community that the file does not name
Subsystem of Model Exported from COBRA Toolbox (emilpaulitz/PCM), a genome-scale metabolic model of an organism or community that the file does not name. It holds 4 reactions and 2 genes.

- O2, oxygen + Pyridoxine phosphate -> Pyridoxal phosphate + Hydrogen peroxide in the chloroplast. pyridoxine 5'-phosphate:oxygen oxidoreductase, encoded by ATBla_1_5G48940. Imported from aragem model, gpr from Uniprot
- H2O, water + O2, oxygen + H+, proton + Pyridoxamine phosphate -> Pyridoxal phosphate + Hydrogen peroxide + Ammonia in the chloroplast. pyridoxamine-5'-phosphate:oxygen oxidoreductase (deaminating), encoded by ATBla_1_5G48940. Imported from aragem model, gpr from Uniprot
- NADP+ + Pyridoxine -> NADPH + H+, proton + Pyridoxal in the chloroplast. pyridoxine:NADP+ 4-oxidoreductase, encoded by ATBla_1_5G52350. Imported from aragem model, gpr from Uniprot
- NADPH + H+, proton + Pyridoxal -> NADP+ + Pyridoxine in the chloroplast. pyridoxine:NADP+ 4-oxidoreductase (reversible), encoded by ATBla_1_5G52350. Imported from aragem model, gpr from Uniprot

Genes: ATBla_1_5G48940, ATBla_1_5G52350